One subsystem of ecHuman-GEM-basic (HanhanXioyoge/ECOMAP), a genome-scale metabolic model of Homo sapiens: 5700 reactions and 648 genes (part 19 of 25).
The model file names no subsystems; reactions are grouped by the subsystem or pathway that their identifiers have in BiGG, VMH, KEGG or MetaCyc, so a group may be only a fragment of its pathway.

4236. Ceramide Diffusion
   ceramide pool [extracellular] <-> ceramide pool [cytosol]

4237. MAR00730
   ceramide pool [cytosol] <-> ceramide pool [endoplasmic reticulum]
   Genes: CERT1 or VAPB or CSNK1G2 or PPM1L or PRKD1

4238. MAR00731
   ceramide pool [cytosol] -> ceramide pool [Golgi apparatus]
   Genes: CERT1

4239. Ceramide Transport Protei
   ceramide pool [cytosol] <-> ceramide pool [nucleus]

4240. Ganglioside Ga1 (Asialo Gm1) Endocytosis
   GA1 [extracellular] -> GA1 [lysosome]

4241. Lactosylceramide Endocytosis
   Galactosyl Glucosyl Ceramide [extracellular] -> Galactosyl Glucosyl Ceramide [Golgi apparatus]

4242. Lactosylceramide Endocytosis
   Galactosyl Glucosyl Ceramide [extracellular] -> Galactosyl Glucosyl Ceramide [lysosome]

4243. Ganglioside Gd3 Endocytosis
   GD3 [extracellular] -> GD3 [Golgi apparatus]

4244. Ganglioside Gd3 Endocytosis
   GD3 [extracellular] -> GD3 [lysosome]

4245. Transport of Gd3, Lysosomal
   GD3 [lysosome] -> GD3 [cytosol]

4246. Ganglioside Gm1 Endocytosis
   Ganglioside Gm1 [extracellular] -> Ganglioside Gm1 [lysosome]

4247. Ganglioside Gm2 Endocytosis
   GM2 [extracellular] -> GM2 [Golgi apparatus]

4248. Ganglioside Gm2 Endocytosis
   GM2 [extracellular] -> GM2 [lysosome]

4249. Omega Hydroxy Testosterone Transport
   19-hydroxytestosterone [cytosol] <-> 19-hydroxytestosterone [endoplasmic reticulum]

4250. Fatty Acid Intracellular Transport, Mitochondrial
   (9Z,12Z,15Z,18Z)-tetracosatetraenoyl-CoA [cytosol] <-> (9Z,12Z,15Z,18Z)-tetracosatetraenoyl-CoA [mitochondria]

4251. Fatty Acid Intracellular Transport, Mitochondrial
   (6Z,9Z,12Z,15Z,18Z)-tetracosapentaenoyl-CoA [cytosol] <-> (6Z,9Z,12Z,15Z,18Z)-tetracosapentaenoyl-CoA [mitochondria]

4252. Fatty Acid Intracellular Transport, Mitochondrial
   (9Z,12Z,15Z,18Z,21Z)-tetracosapentaenoyl-CoA [cytosol] <-> (9Z,12Z,15Z,18Z,21Z)-tetracosapentaenoyl-CoA [mitochondria]

4253. Transport of 3, 4-Dihydroxyphenylethanol via Passive Diffusion
   3,4-Dihydroxyphenylethanol [extracellular] <-> 3,4-Dihydroxyphenylethanol [cytosol]

4254. Galactocerebroside Intracellular Transport
   D-galactosyl-N-acylsphingosine [cytosol] <-> D-galactosyl-N-acylsphingosine [endoplasmic reticulum]

4255. Galactocerebroside Intracellular Transport
   D-galactosyl-N-acylsphingosine [cytosol] <-> D-galactosyl-N-acylsphingosine [nucleus]

4256. Transport of Gd1A
   GD1a [Golgi apparatus] -> GD1a [cytosol]

4257. ADP/ATP Transporter, Golgi
   ADP [Golgi apparatus] + ATP [cytosol] -> ADP [cytosol] + ATP [Golgi apparatus]

4258. Transport of Gd1B
   GD1b [cytosol] <-> GD1b [lysosome]

4259. Adenosine 3', 5'-Bisphosphate Lysosome Transport
   PAP [lysosome] -> PAP [cytosol]

4260. Glucuronidated bile acid excretion (CA-24G)
   ATP [cytosol] + H2O [cytosol] + Cholic acid-24glucuronide, CA-24G [cytosol] -> ADP [cytosol] + H+ [cytosol] + Pi [cytosol] + Cholic acid-24glucuronide, CA-24G [extracellular]
   Genes: ABCC2 or ABCC3 or ABCG2

4261. Glucuronidated Compound Transport (CA-24G)
   Cholic acid-24glucuronide, CA-24G [cytosol] <-> Cholic acid-24glucuronide, CA-24G [endoplasmic reticulum]

4262. Glucuronidated bile acid excretion (CDCA-24G)
   ATP [cytosol] + H2O [cytosol] + Chenodeoxycholic acid-24glucuronide, CDCA-24G [cytosol] -> ADP [cytosol] + H+ [cytosol] + Pi [cytosol] + Chenodeoxycholic acid-24glucuronide, CDCA-24G [extracellular]
   Genes: ABCC2 or ABCB11 or ABCC3 or ABCG2

4263. Glucuronidated Compound Transport (CDCA-24G)
   Chenodeoxycholic acid-24glucuronide, CDCA-24G [cytosol] <-> Chenodeoxycholic acid-24glucuronide, CDCA-24G [endoplasmic reticulum]

4264. Glucuronidated bile acid excretion (CDCA-3G)
   ATP [cytosol] + H2O [cytosol] + Chenodeoxycholic acid-3glucuronide, CDCA-3G [cytosol] -> ADP [cytosol] + H+ [cytosol] + Pi [cytosol] + Chenodeoxycholic acid-3glucuronide, CDCA-3G [extracellular]
   Genes: ABCC2 or ABCB11 or ABCC3 or ABCG2

4265. Glucuronidated Compound Transport (CDCA-3G)
   Chenodeoxycholic acid-3glucuronide, CDCA-3G [cytosol] <-> Chenodeoxycholic acid-3glucuronide, CDCA-3G [endoplasmic reticulum]

4266. Glucuronidated bile acid excretion (DCA-24g)
   ATP [cytosol] + H2O [cytosol] + Deoxycholic acid-24glucuronide, CDA-24G [cytosol] -> ADP [cytosol] + H+ [cytosol] + Pi [cytosol] + Deoxycholic acid-24glucuronide, CDA-24G [extracellular]
   Genes: ABCC2 or ABCB11 or ABCC3 or ABCG2

4267. Glucuronidated Compound Transport (DCA-24g)
   Deoxycholic acid-24glucuronide, CDA-24G [cytosol] <-> Deoxycholic acid-24glucuronide, CDA-24G [endoplasmic reticulum]

4268. Glucuronidated bile acid excretion (DCA-3G)
   ATP [cytosol] + H2O [cytosol] + Deoxycholic acid-3glucuronide, CDA-3G [cytosol] -> ADP [cytosol] + H+ [cytosol] + Pi [cytosol] + Deoxycholic acid-3glucuronide, CDA-3G [extracellular]
   Genes: ABCC2 or ABCB11 or ABCC3 or ABCG2

4269. Glucuronidated Compound Transport (DCA-3G)
   Deoxycholic acid-3glucuronide, CDA-3G [cytosol] <-> Deoxycholic acid-3glucuronide, CDA-3G [endoplasmic reticulum]

4270. Glucuronidated bile acid excretion (HCA-24G)
   ATP [cytosol] + H2O [cytosol] + Hyocholic acid-24glucuronide, HCA-24G [cytosol] -> ADP [cytosol] + H+ [cytosol] + Pi [cytosol] + Hyocholic acid-24glucuronide, HCA-24G [extracellular]
   Genes: ABCC2 or ABCB11 or ABCC3 or ABCG2

4271. Glucuronidated Compound Transport (HCA-24G)
   Hyocholic acid-24glucuronide, HCA-24G [cytosol] <-> Hyocholic acid-24glucuronide, HCA-24G [endoplasmic reticulum]

4272. Glucuronidated bile acid excretion (HCA-6G)
   ATP [cytosol] + H2O [cytosol] + Hyocholic acid-6glucuronide, HCA-6G [cytosol] -> ADP [cytosol] + H+ [cytosol] + Pi [cytosol] + Hyocholic acid-6glucuronide, HCA-6G [extracellular]
   Genes: ABCC2 or ABCB11 or ABCC3 or ABCG2

4273. Glucuronidated Compound Transport (HCA-6G)
   Hyocholic acid-6glucuronide, HCA-6G [cytosol] <-> Hyocholic acid-6glucuronide, HCA-6G [endoplasmic reticulum]

4274. Glucuronidated bile acid excretion (HDCA-24G)
   ATP [cytosol] + H2O [cytosol] + Hyodeoxycholic acid-24glucuronide, HDCA-24G [cytosol] -> ADP [cytosol] + H+ [cytosol] + Pi [cytosol] + Hyodeoxycholic acid-24glucuronide, HDCA-24G [extracellular]
   Genes: ABCC2 or ABCB11 or ABCC3 or ABCG2

4275. Glucuronidated Compound Transport (HDCA-24G)
   Hyodeoxycholic acid-24glucuronide, HDCA-24G [cytosol] <-> Hyodeoxycholic acid-24glucuronide, HDCA-24G [endoplasmic reticulum]

4276. Glucuronidated bile acid excretion (HDCA-6G)
   ATP [cytosol] + H2O [cytosol] + Hyodeoxycholic acid-6glucuronide, HDCA-6G [cytosol] -> ADP [cytosol] + H+ [cytosol] + Pi [cytosol] + Hyodeoxycholic acid-6glucuronide, HDCA-6G [extracellular]
   Genes: ABCC2 or ABCB11 or ABCC3 or ABCG2

4277. Glucuronidated Compound Transport (HDCA-6G)
   Hyodeoxycholic acid-6glucuronide, HDCA-6G [cytosol] <-> Hyodeoxycholic acid-6glucuronide, HDCA-6G [endoplasmic reticulum]

4278. Glucuronidated bile acid excretion (LCA-24G)
   ATP [cytosol] + H2O [cytosol] + Lithocholic acid-24glucuronide, CDCA-24G [cytosol] -> ADP [cytosol] + H+ [cytosol] + Pi [cytosol] + Lithocholic acid-24glucuronide, CDCA-24G [extracellular]
   Genes: ABCC2 or ABCB11 or ABCC3 or ABCG2

4279. Glucuronidated Compound Transport (LCA-24G)
   Lithocholic acid-24glucuronide, CDCA-24G [cytosol] <-> Lithocholic acid-24glucuronide, CDCA-24G [endoplasmic reticulum]

4280. Glucuronidated bile acid excretion (LCA-3G)
   ATP [cytosol] + H2O [cytosol] + Lithocholic acid-3glucuronide, CDCA-3G [cytosol] -> ADP [cytosol] + H+ [cytosol] + Pi [cytosol] + Lithocholic acid-3glucuronide, CDCA-3G [extracellular]
   Genes: ABCC2 or ABCB11 or ABCC3 or ABCG2

4281. Glucuronidated Compound Transport (LCA-3G)
   Lithocholic acid-3glucuronide, CDCA-3G [cytosol] <-> Lithocholic acid-3glucuronide, CDCA-3G [endoplasmic reticulum]

4282. Bile salt transport (hyodeoxycholic acid)
   hyodeoxycholate [cytosol] <-> hyodeoxycholate [endoplasmic reticulum]

4283. uptake of 1-OH-midazolam-glucuronide into hepatocytes
   1'-OH-midazolam-glucuronide [extracellular] <-> 1'-OH-midazolam-glucuronide [cytosol]

4284. 1HMDGLUCitr
   1'-OH-midazolam-glucuronide [endoplasmic reticulum] <-> 1'-OH-midazolam-glucuronide [cytosol]

4285. release of 3-hydroxy-lovastatin acid form into bile
   ATP [cytosol] + H2O [cytosol] + 3''-hydroxy-lovastatin acid form [cytosol] -> ADP [cytosol] + H+ [cytosol] + Pi [cytosol] + 3''-hydroxy-lovastatin acid form [extracellular]

4286. efflux of 3-S-hydroxy-pravastatin-tetranor into bile
   ATP [cytosol] + H2O [cytosol] + 3'-S-hydroxy-pravastatin-tetranor [cytosol] -> ADP [cytosol] + H+ [cytosol] + Pi [cytosol] + 3'-S-hydroxy-pravastatin-tetranor [extracellular]
   Genes: ABCC2 or ABCB11 or ABCG2

4287. exit of 3-S-hydroxy-pravastatin-tetranor into hepatic vein
   3'-S-hydroxy-pravastatin-tetranor [cytosol] <-> 3'-S-hydroxy-pravastatin-tetranor [extracellular]

4288. efflux of 3-hydroxy-simvastatin-acid form into bile
   ATP [cytosol] + H2O [cytosol] + 3'-hydroxy-simvastatin-acid form [cytosol] -> ADP [cytosol] + H+ [cytosol] + Pi [cytosol] + 3'-hydroxy-simvastatin-acid form [extracellular]

4289. efflux of 3-OH-acetaminophen into hepatic vein
   ATP [cytosol] + H2O [cytosol] + 3-hydroxy-acetaminophen [cytosol] -> ADP [cytosol] + H+ [cytosol] + Pi [cytosol] + 3-hydroxy-acetaminophen [extracellular]

4290. exit of 5-hydroxy-fluvastatin-glucuronide into hepatic vein for excretion in urine
   5-hydroxy-fluvastatin-glucuronide [cytosol] <-> 5-hydroxy-fluvastatin-glucuronide [extracellular]

4291. efflux of 6-beta-carboxy-simvastatin-acid form into bile
   ATP [cytosol] + H2O [cytosol] + 6'-beta-carboxy-simvastatin-acid form [cytosol] -> ADP [cytosol] + H+ [cytosol] + Pi [cytosol] + 6'-beta-carboxy-simvastatin-acid form [extracellular]

4292. uptake of 6-beta-hydroxy-lovastatin by hepatocytes
   6'-beta-hydroxy-lovastatin lactone form [extracellular] <-> 6'-beta-hydroxy-lovastatin lactone form [cytosol]

4293. 6HLVSTitr
   6'-beta-hydroxy-lovastatin lactone form [endoplasmic reticulum] <-> 6'-beta-hydroxy-lovastatin lactone form [cytosol]

4294. efflux of 6-beta-hydroxy-methyl-simvastatin-acid into bile
   ATP [cytosol] + H2O [cytosol] + 6'-beta-hydroxy-methyl-simvastatin-acid form [cytosol] -> ADP [cytosol] + H+ [cytosol] + Pi [cytosol] + 6'-beta-hydroxy-methyl-simvastatin-acid form [extracellular]

4295. efflux of 6-beta-hydroxy simvastatin acid into bile
   ATP [cytosol] + H2O [cytosol] + 6'-beta-hydroxy simvastatin acid [cytosol] -> ADP [cytosol] + H+ [cytosol] + Pi [cytosol] + 6'-beta-hydroxy simvastatin acid [extracellular]

4296. uptake of 6-exomethylene-lovastatin by hepatocytes
   6'-exomethylene-lovastatin lactone form [extracellular] <-> 6'-exomethylene-lovastatin lactone form [cytosol]

4297. 6MELVSTitr
   6'-exomethylene-lovastatin lactone form [endoplasmic reticulum] <-> 6'-exomethylene-lovastatin lactone form [cytosol]

4298. exit of 6-hydroxy-fluvastatin-glucuronide into hepatic vein for excretion in urine
   6-hydroxy-fluvastatin-glucuronide [cytosol] <-> 6-hydroxy-fluvastatin-glucuronide [extracellular]

4299. efflux of 6-hydroxy-fluvastatin into bile for excretion into faeces
   ATP [cytosol] + H2O [cytosol] + 6-hydroxy-fluvastatin [cytosol] -> ADP [cytosol] + H+ [cytosol] + Pi [cytosol] + 6-hydroxy-fluvastatin [extracellular]

4300. uptake of allopurinol by the enterocytes
   H+ [extracellular] + allopurinol [extracellular] -> H+ [cytosol] + allopurinol [cytosol]
   Genes: SLC28A3

4301. uptake of allopurinol by the hepatocytes
   allopurinol [extracellular] <-> allopurinol [cytosol]
   Genes: SLC22A7

4302. uptake of allopurinol by the enterocytes
   Na+ [extracellular] + allopurinol [extracellular] -> Na+ [cytosol] + allopurinol [cytosol]
   Genes: SLC28A2 or SLC28A1 or SLC28A3

4303. efflux of AM1A4N-cyclosporine into bile
   ATP [cytosol] + H2O [cytosol] + AM1A4N (cyclosporine) [cytosol] -> ADP [cytosol] + H+ [cytosol] + Pi [cytosol] + AM1A4N (cyclosporine) [extracellular]

4304. efflux of AM1Ac-cyclosporine into hepatic vein
   AM1Ac (cyclosporine) [cytosol] <-> AM1Ac (cyclosporine) [extracellular]

4305. efflux of AM1AL-cyclosporine into bile
   ATP [cytosol] + H2O [cytosol] + AM1AL (cyclosporine) [cytosol] -> ADP [cytosol] + H+ [cytosol] + Pi [cytosol] + AM1AL (cyclosporine) [extracellular]

4306. efflux of AM1AL (cyclosporine) into portal blood
   AM1AL (cyclosporine) [cytosol] <-> AM1AL (cyclosporine) [extracellular]

4307. efflux of AM1c4N9-cyclosporine into bile
   ATP [cytosol] + H2O [cytosol] + AM1c4N9 (cyclosporine) [cytosol] -> ADP [cytosol] + H+ [cytosol] + Pi [cytosol] + AM1c4N9 (cyclosporine) [extracellular]

4308. efflux of AM1c-glucuronide into bile
   ATP [cytosol] + H2O [cytosol] + AM1c-glucuronide (cyclosporine) [cytosol] -> ADP [cytosol] + H+ [cytosol] + Pi [cytosol] + AM1c-glucuronide (cyclosporine) [extracellular]

4309. efflux of AM4N-cyclosporine into bile
   ATP [cytosol] + H2O [cytosol] + AM4N (cyclosporine) [cytosol] -> ADP [cytosol] + H+ [cytosol] + Pi [cytosol] + AM4N (cyclosporine) [extracellular]

4310. efflux of AM4N (cyclosporine) into portal blood
   AM4N (cyclosporine) [cytosol] <-> AM4N (cyclosporine) [extracellular]

4311. release of S-carboxy ibuprofen glucuronide into hepatic vein
   S-carboxy ibuprofen glucuronide [cytosol] <-> S-carboxy ibuprofen glucuronide [extracellular]

4312. release of R-carboxy ibuprofen into hepatic vein
   R-carboxy ibuprofen [cytosol] <-> R-carboxy ibuprofen [extracellular]

4313. release of S-carboxy ibuprofen into hepatic vein
   S-carboxy ibuprofen [cytosol] <-> S-carboxy ibuprofen [extracellular]

4314. exit of cerivastatin-M1 into hepatic vein
   cerivastatin-M1 [cytosol] <-> cerivastatin-M1 [extracellular]

4315. efflux of cerivastatin-M1 into bile
   ATP [cytosol] + H2O [cytosol] + cerivastatin-M1 [cytosol] -> ADP [cytosol] + H+ [cytosol] + Pi [cytosol] + cerivastatin-M1 [extracellular]
   Genes: ABCG2

4316. efflux of cerivastatin-M23 into bile
   ATP [cytosol] + H2O [cytosol] + cerivastatin-M23 [cytosol] -> ADP [cytosol] + H+ [cytosol] + Pi [cytosol] + cerivastatin-M23 [extracellular]
   Genes: ABCG2

4317. exit of cerivastatin-M23 into hepatic vein
   cerivastatin-M23 [cytosol] <-> cerivastatin-M23 [extracellular]

4318. efflux of cyclosporine-sulphate into bile
   ATP [cytosol] + H2O [cytosol] + cyclosporine-sulphate [cytosol] -> ADP [cytosol] + H+ [cytosol] + Pi [cytosol] + cyclosporine-sulphate [extracellular]

4319. efflux of cyclosporine-sulphate into hepatic vein
   cyclosporine-sulphate [cytosol] <-> cyclosporine-sulphate [extracellular]

4320. exit of deoxy-fluvastatin-dinor into hepatic vein for excretion in urine
   deoxy-fluvastatin-dinor [cytosol] <-> deoxy-fluvastatin-dinor [extracellular]

4321. efflux of N-desisopropyl-fluvastatin into bile for excretion into faeces
   ATP [cytosol] + H2O [cytosol] + N-desisopropyl-fluvastatin [cytosol] -> ADP [cytosol] + H+ [cytosol] + Pi [cytosol] + N-desisopropyl-fluvastatin [extracellular]

4322. excretion of dehydro-gliclazide into bile
   ATP [cytosol] + H2O [cytosol] + dehydro-gliclazide [cytosol] -> ADP [cytosol] + H+ [cytosol] + Pi [cytosol] + dehydro-gliclazide [extracellular]

4323. excretion of dehydro-gliclazide into hepatic vein
   dehydro-gliclazide [cytosol] <-> dehydro-gliclazide [extracellular]

4324. efflux of 31-O-Desmethyl,19-Hydroxy,37, 39-Epoxy-tacrolimus into bile
   ATP [cytosol] + H2O [cytosol] + 31-O-Desmethyl,19-Hydroxy,37, 39-Epoxy-tacrolimus [cytosol] -> ADP [cytosol] + H+ [cytosol] + Pi [cytosol] + 31-O-Desmethyl,19-Hydroxy,37, 39-Epoxy-tacrolimus [extracellular]

4325. exit of 31-O-Desmethyl,19-Hydroxy,37, 39-Epoxy-tacrolimus into hepatic vein
   31-O-Desmethyl,19-Hydroxy,37, 39-Epoxy-tacrolimus [cytosol] -> 31-O-Desmethyl,19-Hydroxy,37, 39-Epoxy-tacrolimus [extracellular]

4326. exit of des-isopropyl-dihydro-fluvastatin-tetranor-glucuronide into hepatic vein for excretion in urine
   des-isopropyl-dihydro-fluvastatin-tetranor-glucuronide [cytosol] <-> des-isopropyl-dihydro-fluvastatin-tetranor-glucuronide [extracellular]

4327. exit of des-isopropyl-dihydro-fluvastatin-tetranor into hepatic vein for excretion in urine
   des-isopropyl-dihydro-fluvastatin-tetranor [cytosol] <-> des-isopropyl-dihydro-fluvastatin-tetranor [extracellular]

4328. efflux of glucuronide-conjugate of 3-methoxy-acetaminophen into hepatic vein
   ATP [cytosol] + H2O [cytosol] + glucuronide-conjugate of 3-methoxy-acetaminophen [cytosol] -> ADP [cytosol] + H+ [cytosol] + Pi [cytosol] + glucuronide-conjugate of 3-methoxy-acetaminophen [extracellular]

4329. efflux of glucuronide-thiomethyl-acetaminophen conjugate into hepatic vein
   ATP [cytosol] + H2O [cytosol] + glucuronide-thiomethyl-acetaminophen conjugate [cytosol] -> ADP [cytosol] + H+ [cytosol] + Pi [cytosol] + glucuronide-thiomethyl-acetaminophen conjugate [extracellular]

4330. release of 3-hydroxy-iso-delta-4,5-hydroxy acid form of lovastatin into bile
   ATP [cytosol] + H2O [cytosol] + 3'-hydroxy-iso-delta-4',5'-hydroxy acid form of lovastatin [cytosol] -> ADP [cytosol] + H+ [cytosol] + Pi [cytosol] + 3'-hydroxy-iso-delta-4',5'-hydroxy acid form of lovastatin [extracellular]
   Genes: ABCB1

4331. efflux of Losartan-N1-glucuronide into hepatic vein
   Losartan-N1-glucuronide [cytosol] <-> Losartan-N1-glucuronide [extracellular]

4332. efflux of Losartan-M1 into hepatic vein
   Losartan-M1 [cytosol] <-> Losartan-M1 [extracellular]

4333. efflux of Losartan-M2 into hepatic vein
   Losartan-M2 [cytosol] <-> Losartan-M2 [extracellular]

4334. efflux of Losartan-M4 (glucuronide derivative) into hepatic vein
   Losartan-M4 (glucuronide derivative) [cytosol] <-> Losartan-M4 (glucuronide derivative) [extracellular]

4335. efflux of Losartan-M5 into hepatic vein
   Losartan-M5 [cytosol] <-> Losartan-M5 [extracellular]

4336. efflux of lovastatin acid by P-gp from the enterocytes into lumen, EC 3.6.3.44
   ATP [cytosol] + H2O [cytosol] + lovastatin-hydroxyacid form [cytosol] -> ADP [cytosol] + H+ [cytosol] + Pi [cytosol] + lovastatin-hydroxyacid form [extracellular]
   Genes: ABCB1

4337. efflux of N-desmethyl-rosuvastatin into bile
   ATP [cytosol] + H2O [cytosol] + N-desmethyl-rosuvastatin [cytosol] -> ADP [cytosol] + H+ [cytosol] + Pi [cytosol] + N-desmethyl-rosuvastatin [extracellular]
   Genes: ABCG2

4338. exit of lactone form of nifedipine into portal vein
   lactone form of nifedipine [cytosol] <-> lactone form of nifedipine [extracellular]

4339. exit of nitropyridine metabolite of nifedipine into portal vein
   Nitropyridine metabolite of nifedipine [cytosol] <-> Nitropyridine metabolite of nifedipine [extracellular]

4340. release of oxypurinol-1-riboside into hepatic vein
   oxypurinol-1-riboside [cytosol] <-> oxypurinol-1-riboside [extracellular]

4341. release of oxypurinol-7-riboside into hepatic vein
   oxypurinol-7-riboside [cytosol] <-> oxypurinol-7-riboside [extracellular]

4342. exit of des-isoproylpropionic-acid-fluvastatin into hepatic vein
   des-isoproylpropionic-acid-fluvastatin [cytosol] <-> des-isoproylpropionic-acid-fluvastatin [extracellular]

4343. efflux of pitavastatin-M3 into bile
   ATP [cytosol] + H2O [cytosol] + pitavastatin-M3 [cytosol] -> ADP [cytosol] + H+ [cytosol] + Pi [cytosol] + pitavastatin-M3 [extracellular]
   Genes: ABCG2

4344. efflux of rosuvastatin-5S-lactone into bile
   ATP [cytosol] + H2O [cytosol] + rosuvastatin-5S-lactone [cytosol] -> ADP [cytosol] + H+ [cytosol] + Pi [cytosol] + rosuvastatin-5S-lactone [extracellular]
   Genes: ABCG2

4345. efflux of sulphate-conjugate-3-methoxy-acetaminophen into hepatic vein
   ATP [cytosol] + H2O [cytosol] + sulphate-conjugate-3-methoxy-acetaminophen [cytosol] -> ADP [cytosol] + H+ [cytosol] + Pi [cytosol] + sulphate-conjugate-3-methoxy-acetaminophen [extracellular]

4346. efflux of simvastatin dihydroxy acid form into bile
   ATP [cytosol] + H2O [cytosol] + simvastatin dihydroxy acid form [cytosol] -> ADP [cytosol] + H+ [cytosol] + Pi [cytosol] + simvastatin dihydroxy acid form [extracellular]
   Genes: ABCB1

4347. efflux of simvastatin dihydroxy acid form into hepatic vein
   simvastatin dihydroxy acid form [cytosol] <-> simvastatin dihydroxy acid form [extracellular]

4348. efflux of sulphate-thiomethyl-acetaminophen conjugate into hepatic vein
   ATP [cytosol] + H2O [cytosol] + sulphate-conjugate of thiomethyl-acetaminophen [cytosol] -> ADP [cytosol] + H+ [cytosol] + Pi [cytosol] + sulphate-conjugate of thiomethyl-acetaminophen [extracellular]

4349. efflux of acetaminophen-sulphate into hepatic vein
   ATP [cytosol] + H2O [cytosol] + sulphate-conjugate-acetaminophen [cytosol] -> ADP [cytosol] + H+ [cytosol] + Pi [cytosol] + sulphate-conjugate-acetaminophen [extracellular]
   Genes: ABCC3 or ABCC4

4350. release of taurine conjugate of S-ibuprofen into hepatic vein
   taurine conjugate of S-ibuprofen [cytosol] <-> taurine conjugate of S-ibuprofen [extracellular]

4351. exit of threo-isomer of fluvastain into hepatic vein for excretion in urine
   threo-isomer of fluvastain [cytosol] <-> threo-isomer of fluvastain [extracellular]

4352. efflux of thiomethyl-sulphoxide-acetaminophen-glucuronide into hepatic vein
   ATP [cytosol] + H2O [cytosol] + thiomethyl-sulphoxide-acetaminophen-glucuronide [cytosol] -> ADP [cytosol] + H+ [cytosol] + Pi [cytosol] + thiomethyl-sulphoxide-acetaminophen-glucuronide [extracellular]

4353. efflux of thiomethyl-sulphoxide-acetaminophen-sulphate into hepatic vein
   ATP [cytosol] + H2O [cytosol] + thiomethyl-sulphoxide-acetaminophen-sulphate [cytosol] -> ADP [cytosol] + H+ [cytosol] + Pi [cytosol] + thiomethyl-sulphoxide-acetaminophen-sulphate [extracellular]

4354. 12HTACRitr
   12-HT or M-VI, 12-hydroxy tacrolimus [endoplasmic reticulum] <-> 12-HT or M-VI, 12-hydroxy tacrolimus [cytosol]

4355. efflux of 12-hydroxy tacrolimus into intestinal lumen by ABC transporter
   ATP [cytosol] + 12-HT or M-VI, 12-hydroxy tacrolimus [cytosol] + H2O [cytosol] -> ADP [cytosol] + 12-HT or M-VI, 12-hydroxy tacrolimus [extracellular] + H+ [cytosol] + Pi [cytosol]

4356. exit of 12-hydroxy tacrolimus into portal blood
   12-HT or M-VI, 12-hydroxy tacrolimus [cytosol] <-> 12-HT or M-VI, 12-hydroxy tacrolimus [extracellular]

4357. 13HTACRitr
   13,31-O-Didesmethyl-tacrolimus [endoplasmic reticulum] <-> 13,31-O-Didesmethyl-tacrolimus [cytosol]

4358. efflux of 13,31-O-Didesmethyl-tacrolimus into bile
   ATP [cytosol] + 13,31-O-Didesmethyl-tacrolimus [cytosol] + H2O [cytosol] -> ADP [cytosol] + 13,31-O-Didesmethyl-tacrolimus [extracellular] + H+ [cytosol] + Pi [cytosol]

4359. exit of 13,31-O-Didesmethyl-tacrolimus into hepatic vein
   13,31-O-Didesmethyl-tacrolimus [cytosol] -> 13,31-O-Didesmethyl-tacrolimus [extracellular]

4360. 14HMDZitr
   1,4-Dihydroxy-midazolam [endoplasmic reticulum] <-> 1,4-Dihydroxy-midazolam [cytosol]

4361. efflux of 1,4-Dihydroxy-midazolam into hepatic vein
   1,4-Dihydroxy-midazolam [cytosol] <-> 1,4-Dihydroxy-midazolam [extracellular]

4362. 1513TACRitr
   13,15-O-didesmethyl tacrolimus [endoplasmic reticulum] <-> 13,15-O-didesmethyl tacrolimus [cytosol]

4363. efflux of 13,15-O-didesmethyl tacrolimus into intestinal lumen by ABC transporter
   ATP [cytosol] + 13,15-O-didesmethyl tacrolimus [cytosol] + H2O [cytosol] -> ADP [cytosol] + 13,15-O-didesmethyl tacrolimus [extracellular] + H+ [cytosol] + Pi [cytosol]

4364. exit of 13,15-O-didesmethyl tacrolimus into portal blood
   13,15-O-didesmethyl tacrolimus [cytosol] <-> 13,15-O-didesmethyl tacrolimus [extracellular]

4365. 1531TACRitr
   15,31-O-Didesmethyl-tacrolimus [endoplasmic reticulum] <-> 15,31-O-Didesmethyl-tacrolimus [cytosol]

4366. efflux of 15, 31-O-Didesmethyl-tacrolimus into bile
   ATP [cytosol] + 15,31-O-Didesmethyl-tacrolimus [cytosol] + H2O [cytosol] -> ADP [cytosol] + 15,31-O-Didesmethyl-tacrolimus [extracellular] + H+ [cytosol] + Pi [cytosol]

4367. exit of 15, 31-O-Didesmethyl-tacrolimus into hepatic vein
   15,31-O-Didesmethyl-tacrolimus [cytosol] -> 15,31-O-Didesmethyl-tacrolimus [extracellular]

4368. 1HIBUP_Sitr
   1-hydroxy S-ibuprofen [endoplasmic reticulum] <-> 1-hydroxy S-ibuprofen [cytosol]

4369. release of 1-hydroxy-ibuprofen into hepatic vein
   1-hydroxy S-ibuprofen [cytosol] <-> 1-hydroxy S-ibuprofen [extracellular]

4370. 1HIBUPGLUitr
   1-hydroxy S-ibuprofen-glucuronide [endoplasmic reticulum] <-> 1-hydroxy S-ibuprofen-glucuronide [cytosol]

4371. release of 1-hydroxy S-ibuprofen-glucuronide into hepatic vein
   1-hydroxy S-ibuprofen-glucuronide [cytosol] <-> 1-hydroxy S-ibuprofen-glucuronide [extracellular]

4372. 2HATVACIDGLUCitr
   2-hydroxy-atorvastatin-acyl-glucuronide [endoplasmic reticulum] <-> 2-hydroxy-atorvastatin-acyl-glucuronide [cytosol]

4373. efflux of 2-hydroxy-atorvastatin-acyl-glucuronide into bile
   ATP [cytosol] + H2O [cytosol] + 2-hydroxy-atorvastatin-acyl-glucuronide [cytosol] -> ADP [cytosol] + H+ [cytosol] + Pi [cytosol] + 2-hydroxy-atorvastatin-acyl-glucuronide [extracellular]
   Genes: ABCC2 or ABCB1

4374. 2HATVLACGLUCitr
   2-hydroxy-atorvastatin-lactone-glucuronide [endoplasmic reticulum] <-> 2-hydroxy-atorvastatin-lactone-glucuronide [cytosol]

4375. efflux of 2-hydroxy-atorvastatin-lactone-glucuronide into bile
   ATP [cytosol] + H2O [cytosol] + 2-hydroxy-atorvastatin-lactone-glucuronide [cytosol] -> ADP [cytosol] + H+ [cytosol] + Pi [cytosol] + 2-hydroxy-atorvastatin-lactone-glucuronide [extracellular]
   Genes: ABCC2 or ABCB1

4376. 2HIBUP_Ritr
   2-hydroxy-R-ibuprofen [endoplasmic reticulum] <-> 2-hydroxy-R-ibuprofen [cytosol]

4377. release of R-2-hydroxy-ibuprofen into hepatic vein
   2-hydroxy-R-ibuprofen [cytosol] <-> 2-hydroxy-R-ibuprofen [extracellular]

4378. 2HIBUP_Sitr
   2-hydroxy-S-ibuprofen [endoplasmic reticulum] <-> 2-hydroxy-S-ibuprofen [cytosol]

4379. release of S-2-hydroxy-ibuprofen into hepatic vein
   2-hydroxy-S-ibuprofen [cytosol] <-> 2-hydroxy-S-ibuprofen [extracellular]

4380. 2HIBUPGLUC_Sitr
   2-hydroxy S-ibuprofen-glucuronide [endoplasmic reticulum] <-> 2-hydroxy S-ibuprofen-glucuronide [cytosol]

4381. release of 2-hydroxy S-ibuprofen-glucuronide into hepatic vein
   2-hydroxy S-ibuprofen-glucuronide [cytosol] <-> 2-hydroxy S-ibuprofen-glucuronide [extracellular]

4382. 35DSMVitr
   3',5'-dihydrodiol-simvastatin-lactone form [endoplasmic reticulum] <-> 3',5'-dihydrodiol-simvastatin-lactone form [cytosol]

4383. efflux of 3,5-dihydrodiol-simvastatin-lactone form into bile
   ATP [cytosol] + H2O [cytosol] + 3',5'-dihydrodiol-simvastatin-lactone form [cytosol] -> ADP [cytosol] + H+ [cytosol] + Pi [cytosol] + 3',5'-dihydrodiol-simvastatin-lactone form [extracellular]

4384. 3HIBUP_Ritr
   3-hydroxy R-ibuprofen [endoplasmic reticulum] <-> 3-hydroxy R-ibuprofen [cytosol]

4385. release of R-3-hydroxy-ibuprofen into hepatic vein
   3-hydroxy R-ibuprofen [cytosol] <-> 3-hydroxy R-ibuprofen [extracellular]

4386. 3HIBUPGLUC_Sitr
   3-hydroxy S-ibuprofen-glucuronide [endoplasmic reticulum] <-> 3-hydroxy S-ibuprofen-glucuronide [cytosol]

4387. release of 3-hydroxy S-ibuprofen-glucuronide into hepatic vein
   3-hydroxy S-ibuprofen-glucuronide [cytosol] <-> 3-hydroxy S-ibuprofen-glucuronide [extracellular]

4388. 3HLVSTitr
   3''-hydroxy-lovastatin lactone form [endoplasmic reticulum] <-> 3''-hydroxy-lovastatin lactone form [cytosol]

4389. 3HPVSCOAitm
   3'-S-hydroxy-pravastatin-CoA [mitochondria] <-> 3'-S-hydroxy-pravastatin-CoA [cytosol]

4390. 3HPVSCOAitx
   3'-S-hydroxy-pravastatin-CoA [cytosol] <-> 3'-S-hydroxy-pravastatin-CoA [peroxisome]

4391. 3HPVSTETCOAitm
   3'-S-hydroxy-pravastatin-tetranor-CoA [mitochondria] <-> 3'-S-hydroxy-pravastatin-tetranor-CoA [cytosol]

4392. 3HPVSTETCOAitx
   3'-S-hydroxy-pravastatin-tetranor-CoA [peroxisome] <-> 3'-S-hydroxy-pravastatin-tetranor-CoA [cytosol]

4393. 3HSMVitr
   3'-hydroxy-simvastatin-lactone form [endoplasmic reticulum] <-> 3'-hydroxy-simvastatin-lactone form [cytosol]

4394. 3MEACMPitr
   3-methoxy-acetaminophen [cytosol] <-> 3-methoxy-acetaminophen [endoplasmic reticulum]

4395. 3OHACMPitr
   3-hydroxy-acetaminophen [cytosol] <-> 3-hydroxy-acetaminophen [endoplasmic reticulum]

4396. 4BHGLZitr
   4-beta-OH-gliclazide [endoplasmic reticulum] <-> 4-beta-OH-gliclazide [cytosol]

4397. excretion of 4-beta-OH-gliclazide into bile
   ATP [cytosol] + H2O [cytosol] + 4-beta-OH-gliclazide [cytosol] -> ADP [cytosol] + H+ [cytosol] + Pi [cytosol] + 4-beta-OH-gliclazide [extracellular]

4398. excretion of 4-beta-OH-gliclazide into hepatic vein
   4-beta-OH-gliclazide [cytosol] <-> 4-beta-OH-gliclazide [extracellular]

4399. 4HMDGLUCitr
   4-OH-midazolam-glucuronide [endoplasmic reticulum] <-> 4-OH-midazolam-glucuronide [cytosol]

4400. efflux of 4-OH-midazolam-glucuronide into hepatic vein
   4-OH-midazolam-glucuronide [cytosol] <-> 4-OH-midazolam-glucuronide [extracellular]

4401. 4OHMDZitr
   4-OH-midazolam [endoplasmic reticulum] <-> 4-OH-midazolam [cytosol]

4402. efflux of 4-OH-midazolam into hepatic vein
   4-OH-midazolam [cytosol] <-> 4-OH-midazolam [extracellular]

4403. 56DHPVSitr
   3-keto-5,6,-dihydroxy-pravastatin [endoplasmic reticulum] <-> 3-keto-5,6,-dihydroxy-pravastatin [cytosol]

4404. efflux of 3-keto-5,6,-dihydroxy-pravastatin into bile
   ATP [cytosol] + H2O [cytosol] + 3-keto-5,6,-dihydroxy-pravastatin [cytosol] -> ADP [cytosol] + H+ [cytosol] + Pi [cytosol] + 3-keto-5,6,-dihydroxy-pravastatin [extracellular]
   Genes: ABCC2 or ABCB11 or ABCG2

4405. exit of 3-keto-5,6,-dihydroxy-pravastatin into hepatic vein
   3-keto-5,6,-dihydroxy-pravastatin [cytosol] <-> 3-keto-5,6,-dihydroxy-pravastatin [extracellular]

4406. 56EPPVSitr
   5,6-epoxy-3-alpha-iso-pravastatin [endoplasmic reticulum] <-> 5,6-epoxy-3-alpha-iso-pravastatin [cytosol]

4407. efflux of 5,6-epoxy-3-alpha-iso-pravastatin into bile
   ATP [cytosol] + H2O [cytosol] + 5,6-epoxy-3-alpha-iso-pravastatin [cytosol] -> ADP [cytosol] + H+ [cytosol] + Pi [cytosol] + 5,6-epoxy-3-alpha-iso-pravastatin [extracellular]
   Genes: ABCC2 or ABCB11 or ABCG2

4408. exit of 5,6-epoxy-3-alpha-iso-pravastatin into hepatic vein
   5,6-epoxy-3-alpha-iso-pravastatin [cytosol] <-> 5,6-epoxy-3-alpha-iso-pravastatin [extracellular]

4409. 5OHFVSitr
   5-hydroxy-fluvastatin [endoplasmic reticulum] <-> 5-hydroxy-fluvastatin [cytosol]

4410. efflux of 5-hydroxy-fluvastatin into bile for excretion into faeces
   ATP [cytosol] + H2O [cytosol] + 5-hydroxy-fluvastatin [cytosol] -> ADP [cytosol] + H+ [cytosol] + Pi [cytosol] + 5-hydroxy-fluvastatin [extracellular]

4411. 5OHFVSGLUitr
   5-hydroxy-fluvastatin-glucuronide [cytosol] <-> 5-hydroxy-fluvastatin-glucuronide [endoplasmic reticulum]

4412. 6AHGLZitr
   6-alpha-OH-gliclazide [endoplasmic reticulum] <-> 6-alpha-OH-gliclazide [cytosol]

4413. excretion of 6-alpha-OH-gliclazide into bile
   ATP [cytosol] + H2O [cytosol] + 6-alpha-OH-gliclazide [cytosol] -> ADP [cytosol] + H+ [cytosol] + Pi [cytosol] + 6-alpha-OH-gliclazide [extracellular]

4414. excretion of 6-alpha-OH-gliclazide into hepatic vein
   6-alpha-OH-gliclazide [cytosol] <-> 6-alpha-OH-gliclazide [extracellular]

4415. 6BHGLZGLCitr
   6-beta-OH-gliclazide-glucuronide [endoplasmic reticulum] <-> 6-beta-OH-gliclazide-glucuronide [cytosol]

4416. excretion of 6-beta-OH-gliclazide-glucuronide into bile
   ATP [cytosol] + H2O [cytosol] + 6-beta-OH-gliclazide-glucuronide [cytosol] -> ADP [cytosol] + H+ [cytosol] + Pi [cytosol] + 6-beta-OH-gliclazide-glucuronide [extracellular]

4417. excretion of 6-beta-OH-gliclazide-glucuronide into hepatic vein
   6-beta-OH-gliclazide-glucuronide [cytosol] <-> 6-beta-OH-gliclazide-glucuronide [extracellular]

4418. 6CSMVitr
   6'-beta-carboxy-simvastatin-lactone form [cytosol] <-> 6'-beta-carboxy-simvastatin-lactone form [endoplasmic reticulum]

4419. 6HLVSTACIDitr
   6'-beta-hydroxy-lovastatin-acid form [endoplasmic reticulum] <-> 6'-beta-hydroxy-lovastatin-acid form [cytosol]

4420. 6HMSMVitr
   6'-beta-hydroxy-methyl-simvastatin-lactone form [cytosol] <-> 6'-beta-hydroxy-methyl-simvastatin-lactone form [endoplasmic reticulum]

4421. 6HSMVitr
   6'-beta-hydroxy simvastatin lactone [endoplasmic reticulum] <-> 6'-beta-hydroxy simvastatin lactone [cytosol]

4422. 6MELVACIDitr
   6'-exomethylene-lovastatin-acid form [endoplasmic reticulum] <-> 6'-exomethylene-lovastatin-acid form [cytosol]

4423. release of 6-exomethylene-lovastatin-acid form into bile
   ATP [cytosol] + H2O [cytosol] + 6'-exomethylene-lovastatin-acid form [cytosol] -> ADP [cytosol] + H+ [cytosol] + Pi [cytosol] + 6'-exomethylene-lovastatin-acid form [extracellular]
   Genes: ABCB1

4424. 6OHFVSitr
   6-hydroxy-fluvastatin [cytosol] <-> 6-hydroxy-fluvastatin [endoplasmic reticulum]

4425. 6OHFVSGLUitr
   6-hydroxy-fluvastatin-glucuronide [cytosol] <-> 6-hydroxy-fluvastatin-glucuronide [endoplasmic reticulum]

4426. 7AHGLZitr
   7-alpha-OH-gliclazide [endoplasmic reticulum] <-> 7-alpha-OH-gliclazide [cytosol]

4427. excretion of 7-alpha-OH-gliclazide into bile
   ATP [cytosol] + H2O [cytosol] + 7-alpha-OH-gliclazide [cytosol] -> ADP [cytosol] + H+ [cytosol] + Pi [cytosol] + 7-alpha-OH-gliclazide [extracellular]

4428. excretion of 7-alpha-OH-gliclazide into hepatic vein
   7-alpha-OH-gliclazide [cytosol] <-> 7-alpha-OH-gliclazide [extracellular]

4429. 7BHGLZGLCitr
   7-beta-OH-gliclazide-glucuronide [endoplasmic reticulum] <-> 7-beta-OH-gliclazide-glucuronide [cytosol]

4430. excretion of 7-beta-OH-gliclazide-glucuronide into bile
   ATP [cytosol] + H2O [cytosol] + 7-beta-OH-gliclazide-glucuronide [cytosol] -> ADP [cytosol] + H+ [cytosol] + Pi [cytosol] + 7-beta-OH-gliclazide-glucuronide [extracellular]

4431. excretion of 7-beta-OH-gliclazide-glucuronide into hepatic vein
   7-beta-OH-gliclazide-glucuronide [cytosol] <-> 7-beta-OH-gliclazide-glucuronide [extracellular]

4432. 7HPVSitr
   7-hydroxy-3-alpha-iso-pravastatin [endoplasmic reticulum] <-> 7-hydroxy-3-alpha-iso-pravastatin [cytosol]

4433. efflux of 7-hydroxy-3-alpha-iso-pravastatin into bile
   ATP [cytosol] + H2O [cytosol] + 7-hydroxy-3-alpha-iso-pravastatin [cytosol] -> ADP [cytosol] + H+ [cytosol] + Pi [cytosol] + 7-hydroxy-3-alpha-iso-pravastatin [extracellular]
   Genes: ABCC2 or ABCB11 or ABCG2

4434. exit of 7-hydroxy-3-alpha-iso-pravastatin into hepatic vein
   7-hydroxy-3-alpha-iso-pravastatin [cytosol] <-> 7-hydroxy-3-alpha-iso-pravastatin [extracellular]

4435. ACMPGLUitr
   Acetaminophen glucuronide [endoplasmic reticulum] <-> Acetaminophen glucuronide [cytosol]

4436. efflux of acetaminophen-glucuronide-conjugate from enterocytes into portal blood
   ATP [cytosol] + H2O [cytosol] + Acetaminophen glucuronide [cytosol] -> ADP [cytosol] + H+ [cytosol] + Pi [cytosol] + Acetaminophen glucuronide [extracellular]
   Genes: ABCC3

4437. uptake of acetaminophen-glucuronide-conjugate by the hepatocytes
   ATP [cytosol] + H2O [cytosol] + Acetaminophen glucuronide [extracellular] -> ADP [cytosol] + H+ [cytosol] + Pi [cytosol] + Acetaminophen glucuronide [cytosol]
   Genes: ABCC3

4438. AM19CSitr
   AM19 (cyclosporine) [endoplasmic reticulum] <-> AM19 (cyclosporine) [cytosol]

4439. efflux of AM19-cyclosporine into bile
   ATP [cytosol] + H2O [cytosol] + AM19 (cyclosporine) [cytosol] -> ADP [cytosol] + H+ [cytosol] + Pi [cytosol] + AM19 (cyclosporine) [extracellular]

4440. efflux of AM19-cyclosporine into hepatic vein
   AM19 (cyclosporine) [cytosol] <-> AM19 (cyclosporine) [extracellular]

4441. AM1ACCSitr
   AM1Ac (cyclosporine) [cytosol] <-> AM1Ac (cyclosporine) [endoplasmic reticulum]

4442. AM1ACSitr
   AM1A (cyclosporine) [endoplasmic reticulum] <-> AM1A (cyclosporine) [cytosol]

4443. efflux of AM1A-cyclosporine into bile
   ATP [cytosol] + H2O [cytosol] + AM1A (cyclosporine) [cytosol] -> ADP [cytosol] + H+ [cytosol] + Pi [cytosol] + AM1A (cyclosporine) [extracellular]

4444. efflux of AM1A (cyclosporine) into portal blood
   AM1A (cyclosporine) [cytosol] <-> AM1A (cyclosporine) [extracellular]

4445. AM1ALCSitr
   AM1AL (cyclosporine) [cytosol] <-> AM1AL (cyclosporine) [endoplasmic reticulum]

4446. AM1C9CSitr
   AM1c9 (cyclosporine) [endoplasmic reticulum] <-> AM1c9 (cyclosporine) [cytosol]

4447. efflux of AM1c9-cyclosporine into bile
   ATP [cytosol] + H2O [cytosol] + AM1c9 (cyclosporine) [cytosol] -> ADP [cytosol] + H+ [cytosol] + Pi [cytosol] + AM1c9 (cyclosporine) [extracellular]

4448. efflux of AM1c9-cyclosporine into hepatic vein
   AM1c9 (cyclosporine) [cytosol] <-> AM1c9 (cyclosporine) [extracellular]

4449. AM1CGLCitr
   AM1c-glucuronide (cyclosporine) [cytosol] <-> AM1c-glucuronide (cyclosporine) [endoplasmic reticulum]

4450. AM4N9CSitr
   AM4N9 (cyclosporine) [endoplasmic reticulum] <-> AM4N9 (cyclosporine) [cytosol]

4451. efflux of AM4N9-cyclosporine into hepatic vein
   AM4N9 (cyclosporine) [cytosol] <-> AM4N9 (cyclosporine) [extracellular]

4452. efflux of AM4N9-cyclosporine into bile
   ATP [cytosol] + H2O [cytosol] + AM4N9 (cyclosporine) [cytosol] -> ADP [cytosol] + H+ [cytosol] + Pi [cytosol] + AM4N9 (cyclosporine) [extracellular]

4453. AM4NCSitr
   AM4N (cyclosporine) [cytosol] <-> AM4N (cyclosporine) [endoplasmic reticulum]

4454. CARIBUP_Sitr
   S-carboxy ibuprofen [cytosol] <-> S-carboxy ibuprofen [endoplasmic reticulum]

4455. CARIBUPGLU_Sitr
   S-carboxy ibuprofen glucuronide [cytosol] <-> S-carboxy ibuprofen glucuronide [endoplasmic reticulum]

4456. CRGLZitr
   carboxy-gliclazide [endoplasmic reticulum] <-> carboxy-gliclazide [cytosol]

Subsystem: Transport